One subsystem of EMBL GEMs Lactobacillus rapi DSM 19907 JCM 15042, a genome-scale metabolic model of Lactobacillus rapi DSM 19907 JCM 15042: 30 reactions and 1 gene.
The model file names no subsystems; reactions are grouped by the subsystem or pathway that their identifiers have in BiGG, VMH, KEGG or MetaCyc, so a group may be only a fragment of its pathway.

reaction | equation | compartment | EC | gene rule | PMID
(R)-Propane-1,2-diol transport via diffusion (extracellular to periplasm) | (R)-Propane-1,2-diol [extracellular space] <=> (R)-Propane-1,2-diol [periplasm] | several | - | - | -
LalaDgluMdap (tripeptide) transport via diffusion (extracellular to periplasm) | L-alanine-D-glutamate-meso-2,6-diaminoheptanedioate [extracellular space] <=> L-alanine-D-glutamate-meso-2,6-diaminoheptanedioate [periplasm] | several | - | - | -
LalaDgluMdapDala (pentapeptide) transport via diffusion (extracellular to periplasm) | L-alanine-D-glutamate-meso-2,6-diaminoheptanedioate-D-alanine [extracellular space] <=> L-alanine-D-glutamate-meso-2,6-diaminoheptanedioate-D-alanine [periplasm] | several | - | - | -
L-alanine transport via diffusion (extracellular to periplasm) | L-Alanine [extracellular space] <=> L-Alanine [periplasm] | several | - | - | -
Allantoin transport via diffusion (extracellular to periplasm) | Allantoin [extracellular space] <=> Allantoin [periplasm] | several | - | - | -
GlcNAc-anhMurNAc transport via diffusion (extracellular to periplasm) | N-Acetyl-D-glucosamine(anhydrous)N-Acetylmuramic acid [extracellular space] <=> N-Acetyl-D-glucosamine(anhydrous)N-Acetylmuramic acid [periplasm] | several | - | - | -
L-arabinose transport via diffusion (extracellular to periplasm) | L-Arabinose [extracellular space] <=> L-Arabinose [periplasm] | several | - | - | -
L-aspartate transport via diffusion (extracellular to periplasm) | L-Aspartate [extracellular space] <=> L-Aspartate [periplasm] | several | - | - | -
Beta-alanine transport via diffusion (extracellular to periplasm) | Beta-Alanine [extracellular space] <=> Beta-Alanine [periplasm] | several | - | - | -
Cadmium (Cd+2) transport via diffusion (extracellular to periplasm) | Cadmium [extracellular space] <=> Cadmium [periplasm] | several | - | - | -
Chloride (Cl-1) transport via diffusion (extracellular to periplasm) | Chloride [extracellular space] <=> Chloride [periplasm] | several | - | - | -
L-carnitine transport via diffusion (extracellular to periplasm) | L-Carnitine [extracellular space] <=> L-Carnitine [periplasm] | several | - | - | -
Copper (Cu+1) transport via diffusion (extracellular to periplasm) | Cu+ [extracellular space] <=> Cu+ [periplasm] | several | - | - | -
D-arabinose transport via diffusion (extracellular to periplasm) | D Arabinose [extracellular space] <=> D Arabinose [periplasm] | several | - | WP_056981397.1 | -
Deoxyribose transport via diffusion extracellular to periplasm | Deoxyribose [extracellular space] <=> Deoxyribose [periplasm] | several | - | - | -
D-serine transport via diffusion (extracellular to periplasm) | D-Serine [extracellular space] <=> D-Serine [periplasm] | several | - | - | -
Glycine transport via diffusion (extracellular to periplasm) | Glycine [extracellular space] <=> Glycine [periplasm] | several | - | - | -
H2O transport via diffusion (extracellular to periplasm) | H2O [extracellular space] <=> H2O [periplasm] | several | - | none (spontaneous) | -
H2s transport via diffusion (extracellular to periplasm) | Hydrogen sulfide [extracellular space] <=> Hydrogen sulfide [periplasm] | several | - | - | -
Hexanoate transport via diffusion (extracellular to periplasm) | Hexanoate (n-C6:0) [extracellular space] <=> Hexanoate (n-C6:0) [periplasm] | several | - | - | -
L-lysine transport via diffusion (extracellular to periplasm) | L-Lysine [extracellular space] <=> L-Lysine [periplasm] | several | - | - | -
Magnesium (Mg+2) transport via diffusion (extracellular to periplasm) | Magnesium [extracellular space] <=> Magnesium [periplasm] | several | - | - | -
Ammonia transport via diffusion (extracellular to periplasm) | Ammonium [extracellular space] <=> Ammonium [periplasm] | several | - | none (spontaneous) | -
Nickel transport via diffusion (extracellular to periplasm) | Nickel [extracellular space] <=> Nickel [periplasm] | several | - | - | -
Putrescine transport via diffusion (extracellular to periplasm) | Putrescine [extracellular space] <=> Putrescine [periplasm] | several | - | - | -
Raffinose transport transport via diffusion extracellular to periplasm | Raffinose [extracellular space] <=> Raffinose [periplasm] | several | - | WP_056981397.1 | -
Succinate transport via diffusion (extracellular to periplasm) | Succinate [extracellular space] <=> Succinate [periplasm] | several | - | - | -
Tetrathionate transport via diffusion extracellular to periplasm | Tetrathionate [extracellular space] <=> Tetrathionate [periplasm] | several | - | - | -
D-xylose transport via diffusion (extracellular to periplasm) | D-Xylose [extracellular space] <=> D-Xylose [periplasm] | several | - | - | -
Zinc (Zn+2) transport via diffusion (extracellular to periplasm) | Zinc [extracellular space] <=> Zinc [periplasm] | several | - | - | -

Subsystem: Transport, Outer Membrane Porin